Purine metabolism in an organism or community that the file does not name
Subsystem of SRR9220487.asm1 (Gibbons-Lab/2021_microbiome_course_data), a genome-scale metabolic model of an organism or community that the file does not name. It holds 11 reactions and 10 genes.
The model file names no subsystems; reactions are grouped by the subsystem or pathway that their identifiers have in BiGG, VMH, KEGG or MetaCyc, so a group may be only a fragment of its pathway.

reaction | equation | compartment | EC | gene rule | PMID
DGTP:pyruvate 2-O-phosphotransferase, cytosol | DGDP + H+ + Phosphoenolpyruvate → DGTP + Pyruvate | cytosol | 2.7.1.40 | k141_149_43 or k141_91_40 | -
Allantoin transport in via proton symport | Allantoin [extracellular space] + H+ [extracellular space] → Allantoin [cytosol] + H+ [cytosol] | several | - | k141_90_12 | -
ANTDR | ATP + Reduced FMN → DATP + FMN C17H19N4O9P + H2O | cytosol | - | k141_24_146 | -
Deoxyguanosine kinase | ATP + Deoxyguanosine → ADP + DGMP + H+ | cytosol | 2.7.1.113, 2.7.1.145, 2.7.1.74 | k141_124_26 | -
GDPDPKE | ATP + GTP + 6 H+ → AMP + PppGpp | cytosol | - | k141_124_24 | -
GDTPR | H2O + PppGpp → 8 H+ + Phosphate + Guanosine 3',5'-bis(diphosphate) | cytosol | - | k141_122_91 | -
PPGPPDPE | H2O + PppGpp → GTP + 7 H+ + Diphosphate | cytosol | - | k141_124_24 | -
Ribosylpyrimidine nucleosidase | Guanosine + H2O → Guanine + D-Ribose | cytosol | 3.2.2.1, 3.2.2.8 | k141_109_113 or k141_137_86 | -
Nucleoside diphosphate kinase  ATPIDP | ATP + IDP ⇌ ADP + ITP | cytosol | 2.7.4.6 | k141_122_111 | -
RNTR2_2 | Reduced FMN + GTP → DGTP + FMN C17H19N4O9P + H2O | cytosol | - | k141_24_146 | -
DATP:pyruvate O2-phosphotransferase Purine metabolism EC:2.7.1.40 | DADP + H+ + Phosphoenolpyruvate → DATP + Pyruvate | cytosol | 2.7.1.40 | k141_91_40 | -